One subsystem of SRR9206455.asm1 (Gibbons-Lab/2021_microbiome_course_data), a genome-scale metabolic model of an organism or community that the file does not name: 5 reactions and 5 genes.
The model file names no subsystems; reactions are grouped by the subsystem or pathway that their identifiers have in BiGG, VMH, KEGG or MetaCyc, so a group may be only a fragment of its pathway.

reaction | equation | compartment | EC | gene rule | PMID
Malic enzyme (NAD) | L-Malate + NAD+ => CO2 + NADH + Pyruvate | cytosol | 1.1.1.38, 1.1.1.39 | k141_30_40 | -
Malic enzyme (NADP) | L-Malate + NADP+ => CO2 + NADPH + Pyruvate | cytosol | 1.1.1.40 | k141_30_40 | -
Inorganic diphosphatase | H2O + Diphosphate => H+ + 2 Phosphate | cytosol | 3.6.1.1 | k141_36_46 or k141_46_309 or k141_58_163 | -
Inorganic triphosphatase | H2O + Inorganic triphosphate => H+ + Phosphate + Diphosphate | cytosol | 3.6.1.25 | k141_46_309 | -
Phosphoenolpyruvate carboxykinase | ATP + Oxaloacetate => ADP + CO2 + Phosphoenolpyruvate | cytosol | 4.1.1.49 | k141_39_154 | -

Subsystem: Anaplerotic Reactions